model_updatedBiggDatabase (BioSystemsUM/bit-analysis): genome-scale metabolic model of an organism or community that the file does not name
File model_Sthermophilus_selected_permissive.xml in the GitHub repository BioSystemsUM/bit-analysis.

The model has 1468 reactions, 1553 metabolites and 471 genes. Metabolites by compartment: cytosol 926, outside 306, extracellular space 300, wildtype staph aureus 21.
The model file names no subsystems; reactions are grouped by the subsystem or pathway that their identifiers have in BiGG, VMH, KEGG or MetaCyc, so a group may be only a fragment of its pathway.

Subsystems (reactions, genes):
- Reactions with no subsystem: 855, 383
- Transport: 415, 107
- Exchange and demand reactions: 198, 0